filtered-Reactions.tbl (DriesClose/Validation-PaRMMoSaHN): genome-scale metabolic model of an organism or community that the file does not name (continued)
- L-phenylalanine degradation VI (Stickland reaction): 3, 3
- sucrose degradation VII (sucrose 3-dehydrogenase): 3, 1
- sucrose degradation I (sucrose phosphotransferase): 3, 1
- CMP-legionaminate biosynthesis I: 3, 2
- PWY3O-1743: 3, 2
- glucosylglycerol biosynthesis: 3, 2
- L-cysteine biosynthesis IX (Trichomonas vaginalis): 3, 3
- reductive acetyl coenzyme A pathway I (homoacetogenic bacteria): 3, 2
- formate assimilation into 5,10-methylenetetrahydrofolate: 3, 2
- LWP-GS: 3, 2
- uracil degradation I (reductive): 3, 1
- thymine degradation: 3, 1
- aliphatic glucosinolate biosynthesis, side chain elongation cycle: 3, 1
- D-glucosaminate degradation: 3, 1
- N-acetyl-D-galactosamine degradation: 3, 2
- D-galactosamine and N-acetyl-D-galactosamine degradation: 3, 2
- L-valine degradation III (oxidative Stickland reaction): 3, 1
- PWY-8184: 3, 1
- L-leucine degradation V (oxidative Stickland reaction): 3, 1
- L-leucine degradation IV (Stickland reaction): 3, 1
- L-alanine biosynthesis I: 3, 1
- methylerythritol phosphate pathway I: 3, 4
- methylerythritol phosphate pathway II: 3, 4
- L-lysine degradation I: 3, 1
- L-lysine degradation X: 3, 1
- L-threonine biosynthesis: 3, 2
- trehalose biosynthesis IV: 3, 3
- stellatic acid biosynthesis: 3, 1
- L-tyrosine biosynthesis II: 3, 3
- L-tyrosine biosynthesis III: 3, 3
- D-galactarate degradation I: 3, 3
- D-glucarate degradation I: 3, 3
- suberin monomers biosynthesis: 3, 1
- chlorogenic acid biosynthesis I: 3, 1
- curcuminoid biosynthesis: 3, 1
- coumarins biosynthesis (engineered): 3, 1
- avenanthramide biosynthesis: 3, 1
- glucose degradation (oxidative): 3, 2
- choline biosynthesis I: 3, 1
- phosphatidylcholine biosynthesis III: 3, 1
- phosphatidylcholine biosynthesis IV: 3, 1
- pyrimidine deoxyribonucleotide phosphorylation: 3, 3
- methylglyoxal degradation V: 3, 4
- dTDP-4-O-demethyl-beta-L-noviose biosynthesis: 3, 2
- dTDP-L-daunosamine biosynthesis: 3, 2
- dTDP-sibirosamine biosynthesis: 3, 2
- allantoin degradation to ureidoglycolate I (urea producing): 3, 1
- allantoin degradation to ureidoglycolate II (ammonia producing): 3, 1
- amygdalin and prunasin degradation: 3, 1
- C20 prostanoid biosynthesis: 3, 4
- cyanide detoxification I: 3, 1
- cyanide degradation: 3, 1
- phosphopantothenate biosynthesis II: 3, 1
- heme b biosynthesis IV (Gram-positive bacteria): 3, 1
- tetrahydromethanopterin biosynthesis: 3, 2
- thiazole component of thiamine diphosphate biosynthesis II: 3, 6
- thiazole component of thiamine diphosphate biosynthesis I: 3, 6
- THIAZOLE-SYN-GS1: 3, 6
- L-ascorbate biosynthesis VI (engineered pathway): 3, 3
- menaquinol-7 biosynthesis: 3, 1
- menaquinol-10 biosynthesis: 3, 1
- menaquinol-11 biosynthesis: 3, 1
- menaquinol-12 biosynthesis: 3, 1
- menaquinol-13 biosynthesis: 3, 1
- menaquinol-8 biosynthesis: 3, 1
- menaquinol-9 biosynthesis: 3, 1
- menaquinol-6 biosynthesis: 3, 1
- menaquinol-4 biosynthesis I: 3, 1
- thioredoxin pathway: 3, 1
- biotin-carboxyl carrier protein assembly: 3, 4
- NADH to cytochrome bd oxidase electron transfer II: 3, 5
- glutathione-glutaredoxin redox reactions: 3, 0
- lipoate biosynthesis and incorporation II: 3, 1
- lipoate salvage I: 3, 1
- lipoate salvage II: 3, 1
- pyruvate to cytochrome bd oxidase electron transfer: 3, 4
- lychnose and isolychnose biosynthesis: 2, 1
- stellariose and mediose biosynthesis: 2, 1
- oleandomycin activation/inactivation: 2, 18
- PWY2B4Q-9: 2, 18
- PWY-8421: 2, 18
- PWY-8422: 2, 18
- PWY-8423: 2, 18
- arsenate detoxification III (mycothiol): 2, 28
- arsenate detoxification II: 2, 28
- roxarsone degradation I: 2, 28
- PI-ABC-TRANS: 2, 22
- NA-F0F1ATPSYN: 2, 18
- C4 photosynthetic carbon assimilation cycle, NADP-ME type: 2, 1
- NAD biosynthesis from 2-amino-3-carboxymuconate semialdehyde: 2, 1
- NAD biosynthesis III (from nicotinamide): 2, 1
- NAD salvage pathway IV (from nicotinamide riboside): 2, 1
- flavin biosynthesis IV (mammalian): 2, 1
- L-methionine degradation I (to L-homocysteine): 2, 1
- 2'-deoxymugineic acid phytosiderophore biosynthesis: 2, 1
- S-adenosyl-L-methionine biosynthesis: 2, 1
- SO4ASSIM-PWY2: 2, 1
- reductive monocarboxylic acid cycle: 2, 1
- L-carnitine degradation III: 2, 2
- L-malate degradation II: 2, 2
- gentisate degradation II: 2, 3
- methylgallate degradation: 2, 1
- protocatechuate degradation I (meta-cleavage pathway): 2, 1
- hypoglycin biosynthesis: 2, 3
- lactate fermentation to acetate, CO2 and hydrogen (Desulfovibrionales): 2, 3
- methanogenesis from acetate: 2, 3
- gallate degradation III (anaerobic): 2, 3
- acetate and ATP formation from acetyl-CoA I: 2, 3
- sulfoacetaldehyde degradation I: 2, 3
- pyruvate fermentation to acetate II: 2, 3
- sulfolactate degradation II: 2, 3
- L-glutamate degradation V (via hydroxyglutarate): 2, 2
- pyruvate fermentation to butanoate: 2, 2
- acetoacetate degradation (to acetyl CoA): 2, 2
- glutaryl-CoA degradation: 2, 2
- pyruvate fermentation to acetone: 2, 2
- ketolysis: 2, 2
- pyruvate fermentation to hexanol (engineered): 2, 2
- isopropanol biosynthesis (engineered): 2, 2
- 2-methylpropene degradation: 2, 2
- methyl tert-butyl ether degradation: 2, 2
- L-glutamine degradation I: 2, 2
- L-glutamate biosynthesis I: 2, 2
- L-alanine degradation II (to D-lactate): 2, 1
- L-arabinose degradation III: 2, 2
- D-xylose degradation III: 2, 2
- D-xylose degradation V: 2, 2
- ethylene biosynthesis III (microbes): 2, 2
- purine nucleobases degradation I (anaerobic): 2, 3
- incomplete reductive TCA cycle: 2, 1
- L-lysine degradation V: 2, 3
- 3-dehydroquinate biosynthesis II (archaea): 2, 2
- spermidine biosynthesis II: 2, 2
- grixazone biosynthesis: 2, 2
- L-methionine biosynthesis IV: 2, 2
- cremeomycin biosynthesis: 2, 2
- PWY-6559-2: 2, 2
- L-asparagine biosynthesis I: 2, 1
- CMP phosphorylation: 2, 2
- 5,6-dimethylbenzimidazole biosynthesis I (aerobic): 2, 2
- L-ornithine degradation II (Stickland reaction): 2, 3
- PWY-8187: 2, 3
- L-serine biosynthesis II: 2, 1
- N-3-oxalyl-L-2,3-diaminopropanoate biosynthesis: 2, 3
- thiamine salvage III: 2, 0
- (S)-reticuline biosynthesis I: 2, 3
- L-tryptophan degradation VIII (to tryptophol): 2, 3
- L-tyrosine degradation II: 2, 3
- 4-hydroxybenzoate biosynthesis I (eukaryotes): 2, 3
- 4-hydroxyphenylpyruvate biosynthesis: 2, 3
- L-tyrosine degradation IV (to 4-methylphenol): 2, 3
- atromentin biosynthesis: 2, 3
- L-tyrosine degradation V (Stickland reaction): 2, 3
- indole-3-acetate biosynthesis VI (bacteria): 2, 3
- L-tryptophan degradation IV (via indole-3-lactate): 2, 3
- L-tyrosine degradation I: 2, 3
- PWY-8017-2: 2, 3
- L-histidine degradation V: 2, 4
- pyruvate fermentation to lactate: 2, 4
- mannitol degradation I: 2, 1
- fructose 2,6-bisphosphate biosynthesis: 2, 1
- chitin degradation I (archaea): 2, 1
- D-mannose degradation I: 2, 1
- mannitol biosynthesis: 2, 1
- beta-(1,4)-mannan degradation: 2, 1
- beta-1,4-D-mannosyl-N-acetyl-D-glucosamine degradation: 2, 1
- urea degradation I: 2, 1
- pyruvate fermentation to propanoate I: 2, 1
- 2-methylcitrate cycle I: 2, 2
- 2-methylcitrate cycle II: 2, 2
- glycine biosynthesis I: 2, 1
- glycine betaine degradation II (mammalian): 2, 1
- acridone alkaloid biosynthesis: 2, 3
- 4-hydroxy-2(1H)-quinolone biosynthesis: 2, 3
- glycerol degradation V: 2, 5
- phospholipid remodeling (phosphatidylethanolamine, yeast): 2, 2
- phosphatidylcholine resynthesis via glycerophosphocholine: 2, 2
- PRPP biosynthesis: 2, 2
- ribose phosphorylation: 2, 1
- D-galactonate degradation: 2, 1
- lactose and galactose degradation I: 2, 10
- pyrimidine ribonucleosides salvage III: 2, 1
- canavanine biosynthesis: 2, 2
- putrescine degradation I: 2, 1
- formaldehyde oxidation VII (THF pathway): 2, 1
- Rapoport-Luebering glycolytic shunt: 2, 1
- alginate degradation: 2, 1
- 2-deoxy-D-glucose 6-phosphate degradation: 2, 1
- xylitol degradation: 2, 2
- tetrahydrofolate salvage from 5,10-methenyltetrahydrofolate: 2, 2
- trans, trans-farnesyl diphosphate biosynthesis: 2, 1
- 4-aminobenzoate biosynthesis: 2, 4
- 3-dehydroquinate biosynthesis I: 2, 3
- L-lyxose degradation: 2, 1
- capsaicin biosynthesis: 2, 1
- scopoletin biosynthesis: 2, 1
- phenylpropanoids methylation (ice plant): 2, 1
- methyl phomopsenoate biosynthesis: 2, 1
- fructose degradation: 2, 2
- N-acetylneuraminate and N-acetylmannosamine degradation I: 2, 1
- dTDP-D-forosamine biosynthesis: 2, 2
- dTDP-D-desosamine biosynthesis: 2, 2
- dTDP-3-acetamido-alpha-D-fucose biosynthesis: 2, 2
- dTDP-D-olivose, dTDP-D-oliose and dTDP-D-mycarose biosynthesis: 2, 2
- dTDP-L-olivose biosynthesis: 2, 2
- dTDP-L-mycarose biosynthesis: 2, 2
- dTDP-L-megosamine biosynthesis: 2, 2
- dTDP-D-beta-fucofuranose biosynthesis: 2, 2
- dTDP-N-acetylthomosamine biosynthesis: 2, 2
- dTDP-N-acetylviosamine biosynthesis: 2, 2
- dTDP-3-acetamido-3,6-dideoxy-alpha-D-glucose biosynthesis: 2, 2
- dTDP-6-deoxy-alpha-D-allose biosynthesis: 2, 2
- dTDP-alpha-D-mycaminose biosynthesis: 2, 2
- dTDP-beta-L-4-epi-vancosamine biosynthesis: 2, 2
- dTDP-beta-L-digitoxose biosynthesis: 2, 2
- dTDP-D-ravidosamine and dTDP-4-acetyl-D-ravidosamine biosynthesis: 2, 2
- glycerol degradation III: 2, 1
- heme degradation I: 2, 1
- coenzyme A biosynthesis III (archaea): 2, 2
- L-arginine degradation IX (arginine:pyruvate transaminase pathway): 2, 5
- 3,8-divinyl-chlorophyllide a biosynthesis II (anaerobic): 2, 0
- 3,8-divinyl-chlorophyllide a biosynthesis III (aerobic, light independent): 2, 0
- heme b biosynthesis V (aerobic): 2, 0
- heme b biosynthesis II (oxygen-independent): 2, 0
- 3,8-divinyl-chlorophyllide a biosynthesis I (aerobic, light-dependent): 2, 0
- heme b biosynthesis I (aerobic): 2, 0
- thiamine diphosphate biosynthesis II (Bacillus): 2, 1
- thiamine diphosphate biosynthesis I (E. coli): 2, 1
- phytate degradation I: 2, 4
- hydroxymethylpyrimidine salvage: 2, 1
- 6-hydroxymethyl-dihydropterin diphosphate biosynthesis II (Methanocaldococcus): 2, 1
- 6-hydroxymethyl-dihydropterin diphosphate biosynthesis V (Pyrococcus): 2, 1
- morphine biosynthesis: 2, 4
- L-rhamnose degradation II: 2, 1
- L-rhamnose degradation III: 2, 1
- phytosterol biosynthesis (plants): 2, 1
- 24-epi-campesterol, fucosterol, and clionasterol biosynthesis (diatoms): 2, 1
- ergosterol biosynthesis I: 2, 1
- 4-toluenesulfonate degradation I: 2, 2
- formaldehyde oxidation III (mycothiol-dependent): 2, 0
- formaldehyde oxidation V (bacillithiol-dependent): 2, 0
- mycothiol oxidation: 2, 1
- formaldehyde oxidation II (glutathione-dependent): 2, 1
- protein S-nitrosylation and denitrosylation: 2, 1
- vitamin E biosynthesis (tocopherols): 2, 1
- vitamin E biosynthesis (tocotrienols): 2, 1
- candicidin biosynthesis: 2, 2
- succinate to cytochrome bd oxidase electron transfer: 2, 2
- glycogen biosynthesis II (from UDP-D-Glucose): 2, 1
- L-alanine biosynthesis III: 2, 3
- molybdopterin biosynthesis: 2, 3
- [2Fe-2S] iron-sulfur cluster biosynthesis: 2, 3
- tRNA-uridine 2-thiolation and selenation (bacteria): 2, 3
- bis(guanylyl molybdopterin) cofactor sulfurylation: 2, 3
- cytidylyl molybdenum cofactor sulfurylation: 2, 3
- L-glutamate biosynthesis IV: 1, 2
- L-glutamine degradation II: 1, 2
- cyanate degradation: 1, 0
- CO2 fixation into oxaloacetate (anaplerotic): 1, 0
- guadinomine B biosynthesis: 1, 1
- adenine and adenosine salvage VI: 1, 0
- acetyl-CoA biosynthesis II (NADP-dependent pyruvate dehydrogenase): 1, 1
- D-malate degradation: 1, 1
- L-glutamate biosynthesis III: 1, 2
- L-alanine degradation III: 1, 1
- L-alanine biosynthesis II: 1, 1
- PWY-8189: 1, 1
- trans-4-hydroxy-L-proline degradation II: 1, 1
- D-arabinose degradation III: 1, 1
- D-galacturonate degradation II: 1, 1
- D-galactarate degradation II: 1, 1
- D-glucarate degradation II: 1, 1
- D-glucuronate degradation II: 1, 1
- L-lyxonate degradation: 1, 1
- oxalate degradation IV: 1, 1
- superoxide radicals degradation: 1, 1
- UDP-alpha-D-glucose biosynthesis I: 1, 1
- glycine degradation (Stickland reaction): 1, 2
- glycine betaine biosynthesis IV (from glycine): 1, 1
- glycine biosynthesis III: 1, 2
- L-alanine degradation I: 1, 1
- ansatrienin biosynthesis: 1, 1
- PWY-8072: 1, 1
- L-asparagine degradation I: 1, 1
- PWY-8402: 1, 1
- roseoflavin biosynthesis: 1, 1
- PWY4: 1, 1
- D-cycloserine biosynthesis: 1, 1
- vancomycin resistance I: 1, 0
- PWY-8274: 1, 0
- jadomycin biosynthesis: 1, 2
- L-cysteine degradation II: 1, 3
- phenylacetate degradation I (aerobic): 1, 2
- benzoyl-CoA degradation I (aerobic): 1, 2
- 3-oxoadipate degradation: 1, 2
- 4-methylcatechol degradation (ortho cleavage): 1, 2
- adipate biosynthesis: 1, 2
- adipate degradation: 1, 2
- phosphatidate biosynthesis (yeast): 1, 1
- L-cysteine degradation III: 1, 3
- L-cysteine biosynthesis VIII (Thermococcus kodakarensis): 1, 2
- PWY-8359: 1, 1
- pyrimidine nucleobases salvage I: 1, 2
- prenylated FMNH2 biosynthesis: 1, 1
- type IV lipoteichoic acid biosynthesis (S. pneumoniae): 1, 1
- cell-surface glycoconjugate-linked phosphocholine biosynthesis: 1, 1
- glycerol degradation II: 1, 1
- L-glucose degradation: 1, 0
- 2-deoxy-D-ribose degradation I: 1, 1
- galactitol degradation: 1, 1
- D-tagatose degradation: 1, 1
- aldoxime degradation: 1, 1
- CMP-2-keto-3-deoxy-D-glycero-D-galacto-nononate biosynthesis: 1, 1
- L-citrulline degradation: 1, 2
- S-methyl-5'-thioadenosine degradation IV: 1, 1
- S-methyl-5'-thioadenosine degradation I: 1, 1
- aminopropanol phosphate biosynthesis II: 1, 1
- L-threonine degradation III (to methylglyoxal): 1, 1
- L-threonine degradation II: 1, 1
- UDP-beta-L-arabinose biosynthesis I (from UDP-alpha-D-xylose): 1, 1
- methylamine degradation II: 1, 1
- myo-inositol degradation I: 1, 1
- D-arabitol degradation: 1, 1
- L-histidine degradation III: 1, 1
- geranyl diphosphate biosynthesis: 1, 1
- (3S)-linalool biosynthesis: 1, 1
- linalool biosynthesis I: 1, 1
- ipsdienol biosynthesis: 1, 1
- viridicatumtoxin biosynthesis: 1, 1
- (3R)-linalool biosynthesis: 1, 1
- taurine degradation III: 1, 1
- vitamin B6 degradation: 1, 1
- bacilysin biosynthesis: 1, 1
- chloramphenicol biosynthesis: 1, 4
- salicylate biosynthesis I: 1, 1
- 2,3-dihydroxybenzoate biosynthesis: 1, 1
- salicylate biosynthesis II: 1, 1
- 3-dimethylallyl-4-hydroxybenzoate biosynthesis: 1, 1
- L-idonate degradation: 1, 1
- D-gluconate degradation: 1, 1
- sorbitol biosynthesis II: 1, 1
- L-lysine degradation XI (mammalian): 1, 2
- L-lysine degradation II (L-pipecolate pathway): 1, 2
- ferrichrome A biosynthesis: 1, 1
- geranylgeranyl diphosphate biosynthesis: 1, 1
- fusicoccin A biosynthesis: 1, 1
- plaunotol biosynthesis: 1, 1
- paspaline biosynthesis: 1, 1
- brassicicene C biosynthesis: 1, 1
- ophiobolin F biosynthesis: 1, 1
- mevalonate degradation: 1, 1
- base-degraded thiamine salvage: 1, 1
- flavonoid biosynthesis: 1, 0
- xanthohumol biosynthesis: 1, 0
- chlorogenic acid biosynthesis II: 1, 0
- phaselate biosynthesis: 1, 0
- ferulate degradation: 1, 0
- caffeoylglucarate biosynthesis: 1, 0
- 6-gingerol analog biosynthesis (engineered): 1, 0
- umbelliferone biosynthesis: 1, 0
- 4-coumarate degradation (anaerobic): 1, 0
- naringenin biosynthesis (engineered): 1, 0
- hydroxycinnamate sugar acid ester biosynthesis: 1, 0
- Amaryllidacea alkaloids biosynthesis: 1, 0
- flavonoid di-C-glucosylation: 1, 0
- 4-coumarate degradation (aerobic): 1, 0
- trans-caffeate degradation (aerobic): 1, 0
- L-lysine degradation IV: 1, 1
- L-lysine degradation III: 1, 1
- DIBOA-glucoside biosynthesis: 1, 2
- (S,S)-butanediol degradation: 1, 2
- (S,S)-butanediol biosynthesis: 1, 2
- D-xylose degradation IV: 1, 1
- D-xylose degradation VI: 1, 1
- phosphopantothenate biosynthesis III (archaebacteria): 1, 1
- L-arabinose degradation IV: 1, 1
- L-arabinose degradation V: 1, 1
- menthol biosynthesis: 1, 1
- phenylmercury acetate degradation: 1, 3
- L-ascorbate biosynthesis III: 1, 2
- 2-keto-L-gulonate biosynthesis: 1, 2
- D-altritol and galactitol degradation: 1, 2
- (R,R)-butanediol degradation: 1, 1
- (R,R)-butanediol biosynthesis: 1, 1
- 5-hydroxymethylfurfural degradation: 1, 1
- furfural degradation: 1, 1
- gallate biosynthesis: 1, 1
- quinate degradation I: 1, 1
- beta-pyrazole-1-ylalanine biosynthesis: 1, 2
- L-arginine degradation VIII (arginine oxidase pathway): 1, 3
- L-arginine degradation XII: 1, 3
- biotin biosynthesis from 8-amino-7-oxononanoate I: 1, 1
- 4-nitrotoluene degradation I: 1, 1
- (-)-dehydrodiconiferyl alcohol degradation: 1, 1
- protocatechuate degradation II (ortho-cleavage pathway): 1, 1
- nylon-6 oligomer degradation: 1, 1
- 2,5-xylenol and 3,5-xylenol degradation: 1, 2
- mimosine biosynthesis: 1, 2
- L-arginine degradation II (AST pathway): 1, 1
- 4-amino-2-methyl-5-diphosphomethylpyrimidine biosynthesis: 1, 1
- leukotriene biosynthesis: 1, 2
- gliotoxin biosynthesis: 1, 2
- peptido-conjugates in tissue regeneration biosynthesis: 1, 2
- arachidonate metabolites biosynthesis: 1, 2
- adenosylcobinamide-GDP biosynthesis from cobyrinate a,c-diamide: 1, 1
- cyclohexanol degradation: 1, 1
- clavulanate biosynthesis: 1, 2
- 4-aminobenzoate biosynthesis II: 1, 1
- PYR-TO-BUT-NADPH: 1, 1
- two-component alkanesulfonate monooxygenase: 1, 1
- bacterial bioluminescence: 1, 1
- pyoverdine I biosynthesis: 1, 1
- rhizobactin 1021 biosynthesis: 1, 1
- ectoine degradation: 1, 1
- baumannoferrin biosynthesis: 1, 1
- mycobactin biosynthesis: 1, 2
- fatty acid biosynthesis (plant mitochondria): 1, 2
- mupirocin biosynthesis: 1, 2
- bryostatin biosynthesis: 1, 2
- pederin biosynthesis: 1, 2
- PWY-8438: 1, 2
- L-glutamate biosynthesis V: 1, 1
- photosynthesis light reactions: 1, 1
- NADPH to cytochrome c oxidase via plastocyanin: 1, 1
- PYR-ACCOA-FROX: 1, 1
- acyl carrier protein metabolism: 1, 1
- acyl carrier protein activation: 1, 1
- petrobactin biosynthesis: 1, 1
- NADH to cytochrome bo oxidase electron transfer II: 1, 3
- nitrate reduction VIIIb (dissimilatory): 1, 3
- aerobic respiration II (cytochrome c) (yeast): 1, 3
- menaquinol-4 biosynthesis II: 1, 3
- starch degradation IV: 1, 2
- L-selenocysteine biosynthesis I (bacteria): 1, 1
- L-selenocysteine biosynthesis II (archaea and eukaryotes): 1, 1
- queuosine biosynthesis: 1, 1
- queuosine biosynthesis III (queuosine salvage): 1, 1
- L-cysteine biosynthesis II (tRNA-dependent): 1, 1
- galactolipid biosynthesis I: 1, 1
- galactolipid biosynthesis II: 1, 1
- gala-series glycosphingolipids biosynthesis: 1, 1
- alpha-diglucosyldiacylglycerol biosynthesis: 1, 1
- tetrapyrrole biosynthesis I (from glutamate): 1, 1
- polymyxin resistance: 1, 2
- L-ascorbate biosynthesis I (L-galactose pathway): 1, 1
- nicotinate degradation III: 1, 1
- Escherichia coli serotype O:86 O antigen biosynthesis: 1, 1
- Salmonella enterica serotype O:13 O antigen biosynthesis: 1, 1
- Escherichia coli serotype O:127 O antigen biosynthesis: 1, 1
- enterobacterial common antigen biosynthesis: 1, 1
- H. pylori 26695 O-antigen biosynthesis: 1, 1
- Escherichia coli serotype O:104 O antigen biosynthesis: 1, 1
- Escherichia coli serotype O:9a O antigen biosynthesis: 1, 1
- Escherichia coli serotype O:77/Salmonella enterica serotype O:6,14 O antigen biosynthesis: 1, 1
- Salmonella enterica serotype O:18 O antigen biosynthesis: 1, 1
- Salmonella enterica serotype O:6,7 O antigen biosynthesis: 1, 1
- Escherichia coli serotype O:15 O antigen biosynthesis: 1, 1
- Escherichia coli serotype O:7 O antigen biosynthesis: 1, 1
- Escherichia coli serotype O:8 O antigen biosynthesis: 1, 1
- Escherichia coli serotype O:55/Salmonella enterica serotype O:50 O antigen biosynthesis: 1, 1
- Escherichia coli serotype O:56 O antigen biosynthesis: 1, 1
- Escherichia coli serotype O:107 O antigen biosynthesis: 1, 1
- Escherichia coli serotype O:117 O antigen biosynthesis: 1, 1
- Escherichia coli serotype O:111/Salmonella enterica serotype O:35 O antigen biosynthesis: 1, 1
- Escherichia coli serotype O:128 O antigen biosynthesis: 1, 1
- Escherichia coli serotype O:157/Salmonella enterica serotype O:30 O antigen biosynthesis: 1, 1
- Escherichia coli serotype O:152 O antigen biosynthesis: 1, 1
- Shigella boydii serotype 6 O antigen biosynthesis: 1, 1
- Escherichia coli serotype O:169 O antigen biosynthesis: 1, 1
- Escherichia coli serotype O:183/Shigella boydii serotype O:10 O antigen biosynthesis: 1, 1
- Escherichia coli serotype O:21/Salmonella enterica serotype O:38 O antigen biosynthesis: 1, 1
- Salmonella enterica serotype O:39 O antigen biosynthesis: 1, 1
- Escherichia coli serotype O:71/Salmonella enterica serotype O:28ac O antigen biosynthesis: 1, 1
- Escherichia coli serotype O:51/Salmonella enterica serotype O:57 O antigen biosynthesis: 1, 1
- Escherichia coli serotype O:177 O antigen biosynthesis: 1, 1
- Escherichia coli serotype O:9 O antigen biosynthesis: 1, 1
- Escherichia coli serotype O:2 O antigen biosynthesis: 1, 1
- Escherichia coli serotype O:50 O antigen biosynthesis: 1, 1
- Escherichia coli serotype O:149/Shigella boydii serotype O1 O antigen biosynthesis: 1, 1
- Escherichia coli serotype O:52 O antigen biosynthesis: 1, 1
- Escherichia coli serotype O:49 O antigen biosynthesis: 1, 1
- 2-O-alpha-mannosyl-D-glycerate degradation: 1, 2
- pyruvate to cytochrome bo oxidase electron transfer: 1, 2
- acetoin degradation: 1, 1
- all-trans-decaprenyl diphosphate biosynthesis: 1, 1
- L-malate degradation I: 1, 1
- 4-toluenecarboxylate degradation: 1, 2
- peptidoglycan cross-bridge biosynthesis I (S. aureus): 1, 1
- peptidoglycan cross-bridge biosynthesis III (Enterococcus faecalis): 1, 1
- L-homomethionine biosynthesis: 1, 1
- dimethylsulfoniopropanoate biosynthesis III (algae and phytoplankton): 1, 1
- trans-4-hydroxy-L-proline degradation I: 1, 1
- L-sorbose degradation: 1, 1
- D-sorbitol degradation II: 1, 1
- conversion of succinate to propanoate: 1, 1
- crotonyl-CoA/ethylmalonyl-CoA/hydroxybutyryl-CoA cycle (engineered): 1, 1
- succinate fermentation to butanoate: 1, 1
- INULIN-DEGRADATION: 1, 3
- sulfoquinovose degradation I: 1, 1
- sulfoquinovose degradation VI: 1, 1
- (1,4)-beta-D-xylan degradation: 1, 1

Biomass reaction Bacterial Gram-positive biomass reaction: 36.5027 H2O + 0.0051655 TPP + 0.0051655 Riboflavin + 41.3099 ATP + 0.0051655 NAD + 0.302882 L-Glutamate + 0.302882 L-Glutamine + 0.0051655 GSH + 0.0051655 NADP + 0.0051655 CoA + 0.0434227 UTP + 0.0051655 FAD + 0.0051655 Pyridoxal phosphate + 0.131708 L-Methionine + 0.0051655 S-Adenosyl-L-methionine + 0.25153 L-Serine + 0.310489 L-Alanine + 0.065235 GTP + 0.172124 L-Aspartate + 0.475006 Glycine + 0.37563 L-Lysine + 0.172124 L-Asparagine + 0.00729445 Sulfate + 0.224427 L-Arginine + 0.0401912 CTP + 0.063239 L-Tryptophan + 0.204457 L-Phenylalanine + 0.128855 L-Tyrosine + 0.0660919 L-Cysteine + 0.0051655 Tetrahydrofolate + 0.0051655 10-Formyltetrahydrofolate + 0.216819 L-Threonine + 0.403208 L-Leucine + 0.0142772 dATP + 0.0051655 Putrescine + 0.0950963 L-Histidine + 0.357086 L-Valine + 0.0277901 dGTP + 0.0142772 TTP + 0.313818 L-Isoleucine + 0.0277901 dCTP + 0.00189232 Bactoprenyl diphosphate + 0.0051655 Heme + 0.00729445 Mn2+ + 0.00729445 Zn2+ + 0.186864 L-Proline + 0.00729445 Co2+ + 0.0051655 Spermidine + 0.00729445 fe3 + 0.0051655 ACP + 0.00729445 Ca2+ + 0.00729445 Cu2+ + 0.00729445 Fe2+ + 0.00729445 K+ + 0.00729445 Cl- + 0.00729445 Mg + 0.00189232 glycerol teichoic acid (n=45), linked, unsubstituted + 0.00189232 glycerol teichoic acid (n=45), linked, glucose substituted + 0.00189232 glycerol teichoic acid (n=45), linked, D-ala substituted + 0.00189232 Stearoyllipoteichoic acid (n=24), linked, unsubstituted + 0.00189232 Isoheptadecanoyllipoteichoic acid (n=24), linked, unsubstituted + 0.00189232 Anteisoheptadecanoyllipoteichoic acid (n=24), linked, unsubstituted + 0.0051655 5-Methyltetrahydrofolate + 0.0051655 Calomide + 0.0051655 Siroheme + 0.00868943 Phosphatidylglycerol dioctadecanoyl + 0.00868943 Stearoylcardiolipin (B. subtilis) + 0.00868943 Diisoheptadecanoylphosphatidylglycerol + 0.00868943 Isoheptadecanoylcardiolipin (B. subtilis) + 0.00868943 Dianteisoheptadecanoylphosphatidylglycerol + 0.00868943 Anteisoheptadecanoylcardiolipin (B. subtilis) + 0.00868943 phosphatidylethanolamine dioctadecanoyl + 0.00868943 Dianteisoheptadecanoylphosphatidylethanolamine + 0.00868943 Diisoheptadecanoylphosphatidylethanolamine + 0.00189232 tcam + 0.00189232 Peptidoglycan polymer (n subunits) + 0.00189232 Stearoyllipoteichoic acid (n=24), linked, glucose substituted + 0.00189232 Isoheptadecanoyllipoteichoic acid (n=24), linked, glucose substituted + 0.00189232 Anteisoheptadecanoyllipoteichoic acid (n=24), linked, glucose substituted + 0.00189232 Stearoyllipoteichoic acid (n=24), linked, N-acetyl-D-glucosamine + 0.00189232 Isoheptadecanoyllipoteichoic acid (n=24), linked, N-acetyl-D-glucosamine + 0.00189232 Anteisoheptadecanoyllipoteichoic acid (n=24), linked, N-acetyl-D-glucosamine + 0.00189232 Stearoyllipoteichoic acid (n=24), linked, D-alanine substituted + 0.00189232 Isoheptadecanoyllipoteichoic acid (n=24), linked, D-alanine substituted + 0.00189232 Anteisoheptadecanoyllipoteichoic acid (n=24), linked, D-alanine substituted => 0.285899 PPi + 41.2497 Phosphate + 41.257 H+ + 41.257 ADP + 0.0051655 apo-ACP + 0.00756929 Peptidoglycan polymer (n-1 subunits) + 0.0051655 Dimethylbenzimidazole + 0.0051655 Cobinamide + Biomass